A KEGG organism pathway
Organism: Staphylococcus aureus subsp. aureus MW2 (CA-MRSA) (Prokaryotes > Bacteria > Bacilli > Staphylococcus)
Derived from the reference map by orthology, which does not show that the pathway is active here.

Genes
  ORFID:MW1586 (MW1586): hypothetical protein, similar to single-strand DNA-specific exonuclease [K07462; EC 3.1.-.-]
  ssb (MW0342): single-strand DNA-binding protein of phage phi Sa 2mw [K03111]
  MW1921: single-strand DNA-binding protein [K03111]
  ORFID:MW2021 (MW2021): hypothetical protein, similar to single strand DNA binding protein [K03111]
  recF (MW0004): DNA repair and genetic recombination protein [K03629]
  ORFID:MW1518 (MW1518): hypothetical protein, similar to DNA repair protein RecO [K03584]
  recR (MW0435): recombination protein [K06187]
  recA (MW1168): RecA protein [K03553]
  polA (MW1633): DNA polymerase I [K02335; EC 2.7.7.7]
  ruvA (MW1592): holliday junction DNA helicase [K03550]
  ruvB (MW1591): holliday junction DNA helicase [K03551; EC 5.6.2.4]
  MW0043: hypothetical protein [K03655; EC 5.6.2.4]
  recG (MW1110): ATP-dependent DNA helicase [K03655; EC 5.6.2.4]
  ORFID:MW1569 (MW1569): hypothetical protein, similar to deoxyribonuclease [K03581; EC 3.1.11.5]
  dnaE (MW1646): DNA POLYMERASE III ALPHA SUBUNIT [K02337; EC 2.7.7.7]
  polC (MW1147): DNA polymerase III alpha chain PolC-type [K03763; EC 2.7.7.7]
  dnaN (MW0002): DNA polymerase III beta chain [K02338; EC 2.7.7.7]
  dnaX (MW0433): DNA polymerase III gamma and tau subunits [K02343; EC 2.7.7.7]
  MW1538: conserved hypothetical protein [K02340; EC 2.7.7.7]
  holB (MW0439): probable DNA polymerase III delta prime subunit [K02341; EC 2.7.7.7]
  ORFID:MW1835 (MW1835): hypothetical protein, similar to DNA polymerase III, alpha chain PolC type [K02342; EC 2.7.7.7]
  priA (MW1095): primosomal protein [K04066; EC 5.6.2.4]

The pathway described above: Homologous recombination - Staphylococcus aureus subsp. aureus MW2 (CA-MRSA)
KEGG pathway sam03440
Class: Genetic Information Processing > Replication and repair

Homologous recombination (HR) is essential for the accurate repair of DNA double-strand breaks (DSBs), potentially lethal lesions. HR takes place in the late S-G2 phase of the cell cycle and involves the generation of a single-stranded region of DNA, followed by strand invasion, formation of a Holliday junction, DNA synthesis using the intact strand as a template, branch migration and resolution. It is investigated that RecA/Rad51 family proteins play a central role. The breast cancer susceptibility protein Brca2 and the RecQ helicase BLM (Bloom syndrome mutated) are tumor suppressors that maintain genome integrity, at least in part, through HR.
